output (mishakula-group/BioEMMA_article): icosapentaenoate metabolites biosynthesis
Organism: an organism or community that the file does not name
27 reactions and 2 genes.

reaction | equation | compartment | EC | gene rule | PMID
(5Z)-(15S)-11alpha-hydroxy-9,15-dioxoprostanoate:NAD+ delta13-oxidoreductase | H+ + NADH + (5Z,13E)-11alpha-Hydroxy-9,15-dioxoprost-13-enoate → NAD + (5Z)-(15S)-11alpha-Hydroxy-9,15-dioxoprostanoate | cytosol | 1.3.1.48 | GJPNBCKF_04016 | -
(5Z)-(15S)-11alpha-hydroxy-9,15-dioxoprostanoate:NADP+ delta13-oxidoreductase | H+ + NADPH + (5Z,13E)-11alpha-Hydroxy-9,15-dioxoprost-13-enoate → NADP + (5Z)-(15S)-11alpha-Hydroxy-9,15-dioxoprostanoate | cytosol | 1.3.1.48 | GJPNBCKF_04016 | -
Phosphatidylcholine 2-acylhydrolase | H2O + Lecithin ⇌ H+ + Carboxylic acid + 2-Lysolecithin | cytosol | 3.1.1.4 | GJPNBCKF_03101 | -
Plasmenylethanolamine 2-acylhydrolase | H2O + Plasmenylethanolamine ⇌ H+ + Carboxylic acid + 1-Alkenylglycerophosphoethanolamine | cytosol | 3.1.1.4 | GJPNBCKF_03101 | -
Plasmanylcholine 2-acylhydrolase | H2O + 1-Radyl-2-acyl-sn-glycero-3-phosphocholine ⇌ H+ + Carboxylic acid + 1-Alkyl-sn-glycero-3-phosphocholine | cytosol | 3.1.1.4 | GJPNBCKF_03101 | -
Plasmenylcholine 2-acylhydrolase | H2O + Plasmenylcholine ⇌ H+ + Carboxylic acid + 1-Alkenylglycerophosphocholine | cytosol | 3.1.1.4 | GJPNBCKF_03101 | -
Plasmenylcholine 2-acylhydrolase | H2O + Plasmenylcholine ⇌ H+ + 1-Alkenylglycerophosphocholine + Alkanate | cytosol | 3.1.1.4 | GJPNBCKF_03101 | -
Phospholipase A2 (phosphatidate, n-C12:0) (periplasm) | H2O + 1,2-didodecanoyl-sn-glycerol 3-phosphate → 2 H+ + ddca + 1-dodecanoyl-sn-glycerol 3-phosphate | cytosol | 3.1.1.4 | GJPNBCKF_03101 | -
Phospholipase A2 (phosphatidate, n-C14:0) (periplasm) | H2O + 1,2-ditetradecanoyl-sn-glycerol 3-phosphate → 2 H+ + Myristic acid + 1-tetradecanoyl-sn-glycerol 3-phosphate | cytosol | 3.1.1.4 | GJPNBCKF_03101 | -
Phospholipase A2 (phosphatidate, n-C14:1) (periplasm) | H2O + 1,2-ditetradec-7-enoyl-sn-glycerol 3-phosphate → H+ + 1-tetradec-7-enoyl-sn-glycerol 3-phosphate + tetradecenoate | cytosol | 3.1.1.4 | GJPNBCKF_03101 | -
Phospholipase A2 (phosphatidate, n-C16:0) (periplasm) | H2O + 1,2-dihexadecanoyl-sn-glycerol 3-phosphate → H+ + Palmitate + 1-hexadecanoyl-sn-glycerol 3-phosphate | cytosol | 3.1.1.4 | GJPNBCKF_03101 | -
Phospholipase A2 (phosphatidate, n-C16:1) (periplasm) | H2O + 1,2-dihexadec-9-enoyl-sn-glycerol 3-phosphate → H+ + 1-hexadec-9-enoyl-sn-glycerol 3-phosphate + hexadecenoate | cytosol | 3.1.1.4 | GJPNBCKF_03101 | -
Phospholipase A2 (phosphatidate, n-C18:0) (periplasm) | H2O + 1,2-dioctadecanoyl-sn-glycerol 3-phosphate → 2 H+ + 1-octadecanoyl-sn-glycerol 3-phosphate + ocdca | cytosol | 3.1.1.4 | GJPNBCKF_03101 | -
Phospholipase A2 (phosphatidate, n-C18:1) (periplasm) | H2O + 1,2-dioctadec-11-enoyl-sn-glycerol 3-phosphate → H+ + 1-octadec-11-enoyl-sn-glycerol 3-phosphate + octadecenoate | cytosol | 3.1.1.4 | GJPNBCKF_03101 | -
Phospholipase A2 (phosphatidylethanolamine, n-C12:0) (periplasm) | H2O + phosphatidylethanolamine didodecanoyl → H+ + ddca + 1-Acyl-sn-glycero-3-phosphoethanolamine dodecanoyl | cytosol | 3.1.1.4 | GJPNBCKF_03101 | -
Phospholipase A2 (phosphatidylethanolamine, n-C14:0) (periplasm) | H2O + phosphatidylethanolamine ditetradecanoyl → H+ + Myristic acid + 1-Acyl-sn-glycero-3-phosphoethanolamine tetradecanoyl | cytosol | 3.1.1.4 | GJPNBCKF_03101 | -
Phospholipase A2 (phosphatidylethanolamine, n-C14:1) (periplasm) | H2O + phosphatidylethanolamine ditetradec-7-enoyl → H+ + tetradecenoate + 1-Acyl-sn-glycero-3-phosphoethanolamine tetradec-7-enoyl | cytosol | 3.1.1.4 | GJPNBCKF_03101 | -
Phospholipase A2 (phosphatidylethanolamine, n-C16:0) (periplasm) | H2O + phosphatidylethanolamine dihexadecanoyl → H+ + Palmitate + 1-Acyl-sn-glycero-3-phosphoethanolamine hexadecanoyl | cytosol | 3.1.1.4 | GJPNBCKF_03101 | -
Phospholipase A2 (phosphatidylethanolamine, n-C16:1) (periplasm) | H2O + phosphatidylethanolamine dihexadec-9enoyl → H+ + hexadecenoate + 1-Acyl-sn-glycero-3-phosphoethanolamine hexadec-9-enoyl | cytosol | 3.1.1.4 | GJPNBCKF_03101 | -
Phospholipase A2 (phosphatidylethanolamine, n-C18:1) (periplasm) | H2O + phosphatidylethanolamine dioctadec-11-enoyl → H+ + octadecenoate + L-2-Lysophosphatidylethanolamine | cytosol | 3.1.1.4 | GJPNBCKF_03101 | -
Phospholipase A2 (phosphatidylglycerol, n-C12:0) (periplasm) | H2O + Phosphatidylglycerol didodecanoyl → H+ + ddca + 1-Acyl-sn-glycero-3-phosphoglycerol dodecanoyl | cytosol | 3.1.1.4 | GJPNBCKF_03101 | -
Phospholipase A2 (phosphatidylglycerol, n-C14:0) (periplasm) | H2O + Phosphatidylglycerol ditetradecanoyl → H+ + Myristic acid + 1-Acyl-sn-glycero-3-phosphoglycerol tetradecanoyl | cytosol | 3.1.1.4 | GJPNBCKF_03101 | -
Phospholipase A2 (phosphatidylglycerol, n-C14:1) (periplasm) | H2O + Phosphatidylglycerol ditetradec-7-enoyl → H+ + tetradecenoate + 1-Acyl-sn-glycero-3-phosphoglycerol tetradec-7-enoyl | cytosol | 3.1.1.4 | GJPNBCKF_03101 | -
Phospholipase A2 (phosphatidylglycerol, n-C16:0) (periplasm) | H2O + Phosphatidylglycerol dihexadecanoyl → H+ + Palmitate + 1-Acyl-sn-glycero-3-phosphoglycerol hexadecanoyl | cytosol | 3.1.1.4 | GJPNBCKF_03101 | -
Phospholipase A2 (phosphatidylglycerol, n-C16:1) (periplasm) | H2O + Phosphatidylglycerol dihexadec-9-enoyl → H+ + hexadecenoate + 1-Acyl-sn-glycero-3-phosphoglycerol hexadec-9-enoyl | cytosol | 3.1.1.4 | GJPNBCKF_03101 | -
Phospholipase A2 (phosphatidylglycerol, n-C18:0) (periplasm) | H2O + Phosphatidylglycerol dioctadecanoyl → H+ + ocdca + 1-Acyl-sn-glycero-3-phosphoglycerol octadecanoyl | cytosol | 3.1.1.4 | GJPNBCKF_03101 | -
Phospholipase A2 (phosphatidylglycerol, n-C18:1) (periplasm) | H2O + Phosphatidylglycerol dioctadec-11-enoyl → H+ + octadecenoate + 1-Acyl-sn-glycero-3-phosphoglycerol octadec-11-enoyl | cytosol | 3.1.1.4 | GJPNBCKF_03101 | -